# Cardiolipin Biosynthesis CL(i-12:0/i-22:0/i-24:0/i-15:0) (SMP0054607, PW055515)

Organism: Homo sapiens
Category: Disease

## Description
Cardiolipin (CL) is an important component of the inner mitochondrial membrane where it constitutes about 20% of the total lipid composition. It is essential for the optimal function of numerous enzymes that are involved in mitochondrial energy metabolism. (Wikipedia) Cardiolipin biosynthesis occurs mainly in the mitochondria, but there also exists an alternative synthesis route for CDP-diacylglycerol that takes place in the endoplasmic reticulum. This second route may supplement this pathway. All membrane-localized enzymes are coloured dark green in the image. First, dihydroxyacetone phosphate (or glycerone phosphate) from glycolysis is used by the cytosolic enzyme glycerol-3-phosphate dehydrogenase [NAD(+)] to synthesize sn-glycerol 3-phosphate. Second, the mitochondrial outer membrane enzyme glycerol-3-phosphate acyltransferase esterifies an acyl-group to the sn-1 position of sn-glycerol 3-phosphate to form 1-acyl-sn-glycerol 3-phosphate (lysophosphatidic acid or LPA). Third, the enzyme 1-acyl-sn-glycerol-3-phosphate acyltransferase converts LPA into phosphatidic acid (PA or 1,2-diacyl-sn-glycerol 3-phosphate) by esterifying an acyl-group to the sn-2 position of the glycerol backbone. PA is then transferred to the inner mitochondrial membrane to continue cardiolipin synthesis. Fourth, magnesium-dependent phosphatidate cytidylyltransferase catalyzes the conversion of PA into CDP-diacylglycerol. Fifth, CDP-diacylglycerol--glycerol-3-phosphate 3-phosphatidyltransferase synthesizes phosphatidylglycerophosphate (PGP). Sixth, phosphatidylglycerophosphatase and protein-tyrosine phosphatase dephosphorylates PGP to form phosphatidylglycerol (PG). Last, cardiolipin synthase catalyzes the synthesis of cardiolipin by transferring a phosphatidyl group from a second CDP-diacylglycerol to PG. It requires a divalent metal cation cofactor. Newly synthesized cardiolipins undergo remodeling, a process carried out by the enzyme tafazzin. A mutated tafazzin gene disrupts this post-synthetic remodeling and causes Barth syndrome (BTHS), an X-linked human disease (PMID: 16973164). BTHS patients seem to lack acyl specificity and consequently, many potential cardiolipin species can exist (PMID: 16226238).

## Proteins
Phosphatidate cytidylyltransferase 2 (CDS2, O95674); Cardiolipin synthase (CRLS1, Q9UJA2); CDP-diacylglycerol--glycerol-3-phosphate 3-phosphatidyltransferase, mitochondrial (PGS1, Q32NB8); Glycerol-3-phosphate acyltransferase 1, mitochondrial (GPAM, Q9HCL2); Glycerol-3-phosphate dehydrogenase [NAD(+)], cytoplasmic (GPD1, P21695); Phosphatidylglycerophosphatase and protein-tyrosine phosphatase 1 (PTPMT1, Q8WUK0); 1-acyl-sn-glycerol-3-phosphate acyltransferase epsilon (AGPAT5, Q9NUQ2)

## Metabolites
CDP-DG(i-12:0/i-22:0); CDP-DG(i-24:0/i-15:0); CL(i-12:0/i-22:0/i-24:0/i-15:0); Coenzyme A; Cytidine monophosphate; Cytidine triphosphate; Dihydroxyacetone phosphate; Glycerol 3-phosphate; Hydrogen Ion; Isodocosanoyl-CoA; Isododecanoyl-CoA; LPA(i-12:0/0:0); NAD; NADH; PA(i-12:0/i-22:0); PG(i-12:0/i-22:0); PGP(i-12:0/i-22:0); Phosphate; Pyrophosphate; Water

## Reactions
1. NADH + Dihydroxyacetone phosphate + Hydrogen Ion => NAD + Glycerol 3-phosphate; enzyme: Glycerol-3-phosphate dehydrogenase [NAD(+)], cytoplasmic (GPD1)
2. Isododecanoyl-CoA + Glycerol 3-phosphate => Coenzyme A + LPA(i-12:0/0:0); enzyme: Glycerol-3-phosphate acyltransferase 1, mitochondrial (GPAM)
3. LPA(i-12:0/0:0) + Isodocosanoyl-CoA => Coenzyme A + PA(i-12:0/i-22:0); enzyme: 1-acyl-sn-glycerol-3-phosphate acyltransferase epsilon (AGPAT5)
4. PA(i-12:0/i-22:0) + Cytidine triphosphate => CDP-DG(i-12:0/i-22:0) + Pyrophosphate; enzyme: Phosphatidate cytidylyltransferase 2 (CDS2); EC 2.7.7.41
5. CDP-DG(i-12:0/i-22:0) + Glycerol 3-phosphate => Cytidine monophosphate + PGP(i-12:0/i-22:0); enzyme: CDP-diacylglycerol--glycerol-3-phosphate 3-phosphatidyltransferase, mitochondrial (PGS1); EC 2.7.8.5
6. Water + PGP(i-12:0/i-22:0) => PG(i-12:0/i-22:0) + Phosphate; enzyme: Phosphatidylglycerophosphatase and protein-tyrosine phosphatase 1 (PTPMT1)
7. PG(i-12:0/i-22:0) + CDP-DG(i-24:0/i-15:0) => Cytidine monophosphate + CL(i-12:0/i-22:0/i-24:0/i-15:0); enzyme: Cardiolipin synthase (CRLS1)

## Linked pathways
Glycolysis via Dihydroxyacetone phosphate

## References
PMID 16678169, PMID 21173190, PMID 22409430, PMID 18238778, PMID 16460752, PMID 24549054, PMID 7772607, PMID 14702039, PMID 17974005